One subsystem of AAA278O22_SEED_model (joshamilton/Hamilton_acI_2017), a genome-scale metabolic model of an organism or community that the file does not name: 6 reactions and 5 genes.
The model file names no subsystems; reactions are grouped by the subsystem or pathway that their identifiers have in BiGG, VMH, KEGG or MetaCyc, so a group may be only a fragment of its pathway.

- D-Glucosamine1-phosphate + Acetyl-CoA => H+ + N-Acetyl-D-glucosamine1-phosphate + CoA in the cytosol_0. Acetyl-CoA:D-glucosamine-1-phosphate N-acetyltransferase (EC 2.3.1.4), encoded by AAA278O22_CDS_2227 and AAA278O22_CDS_2227.
- N-Acetyl-D-glucosamine1-phosphate + UTP <=> PPi + UDP-N-acetylglucosamine in the cytosol_0. UTP:N-acetyl-alpha-D-glucosamine-1-phosphate uridylyltransferase (EC 2.7.7.23), encoded by AAA278O22_CDS_2227 and AAA278O22_CDS_2227.
- Phosphoenolpyruvate + UDP-N-acetylglucosamine <=> UDP-N-acetylglucosamine enolpyruvate + H+ + Phosphate in the cytosol_0. Phosphoenolpyruvate:UDP-N-acetyl-D-glucosamine (EC 2.5.1.7), encoded by AAA278O22_CDS_1264.
- UDP-MurNAc + NADP <=> UDP-N-acetylglucosamine enolpyruvate + H+ + NADPH in the cytosol_0. UDP-N-acetylmuramate:NADP+ oxidoreductase (EC 1.1.1.158), encoded by AAA278O22_CDS_1922.
- UDP-N-acetylglucosamine <=> UDP-N-acetyl-D-galactosamine in the cytosol_0. UDP-N-acetyl-D-glucosamine 4-epimerase (EC 5.1.3.7), encoded by AAA278O22_CDS_1639.
- D-Glucosamine1-phosphate <=> D-Glucosamine phosphate in the cytosol_0. D-Glucosamine 1-phosphate 1,6-phosphomutase (EC 5.4.2.2), encoded by AAA278O22_CDS_1874.

Subsystem: Amino sugar and nucleotide sugar metabolism